KBase model GCF_000511385.1: Histidine metabolism
Organism: Phaeobacter gallaeciensis DSM 26640
16 reactions and 26 genes.
The model file names no subsystems; reactions are grouped by the subsystem or pathway that their identifiers have in BiGG, VMH, KEGG or MetaCyc, so a group may be only a fragment of its pathway.

1. 5-Amino-2-oxopentanoate:2-oxoglutarate aminotransferase (rxn02320_c0), EC 2.6.1.9
   2-Oxoglutarate + L-histidinol-phosphate ⇌ L-Glutamate + imidazole acetol-phosphate  (cytosol)
   Genes: GAL_RS04880 and hisC [GAL_RS04235]
   KEGG R03243

2. N-Formyl-L-glutamate amidohydrolase (rxn00375_c0), EC 3.5.1.68
   H2O + N-Formyl-L-glutamate ⇌ L-Glutamate + Formate  (cytosol)
   Genes: hutG [GAL_RS18105] and GAL_RS16185
   KEGG R00525

3. 1-(5-phospho-D-ribosyl)-ATP:diphosphate phospho-alpha-D-ribosyl-transferase (rxn00789_c0), EC 2.4.2.17
   ATP + PRPP → PPi + H+ + Phosphoribosyl-ATP  (cytosol)
   Genes: hisG [GAL_RS02110] or GAL_RS02105
   KEGG R01071

4. Phosphoribosyl-ATP pyrophosphohydrolase (rxn02834_c0), EC 3.6.1.31
   H2O + Phosphoribosyl-ATP → PPi + 2 H+ + Phosphoribosyl-AMP  (cytosol)
   Genes: hisI [GAL_RS09575] and GAL_RS12555
   KEGG R04035

5. 1-(5-phospho-D-ribosyl)-AMP 1,6-hydrolase (rxn02835_c0), EC 3.5.4.19
   H2O + Phosphoribosyl-AMP ⇌ phosphoribosylformiminoaicar-phosphate  (cytosol)
   Genes: hisI [GAL_RS09575] and GAL_RS12555
   KEGG R04037

6. N-(5'-Phospho-D-ribosylformimino)-5-amino-1- (5''-phospho-D-ribosyl)-4-imidazolecarboxamide ketol-isomerase (rxn03175_c0), EC 5.3.1.16
   H+ + phosphoribosylformiminoaicar-phosphate ⇌ phosphoribulosylformimino-AICAR-phosphate  (cytosol)
   Genes: hisA [GAL_RS12535]
   KEGG R04640

7. Imidazole-glycerol-3-phosphate synthase (rxn03135_c0), EC 2.4.2.-, 4.1.3.-, 4.3.2.10
   L-Glutamine + phosphoribulosylformimino-AICAR-phosphate → L-Glutamate + 2 H+ + D-erythro-imidazol-glycerol-phosphate + AICAR  (cytosol)
   Genes: hisF [GAL_RS12550] and hisH [GAL_RS12510]
   KEGG R04558

8. D-erythro-1-(Imidazol-4-yl)glycerol 3-phosphate hydro-lyase (rxn02473_c0), EC 4.2.1.19
   D-erythro-imidazol-glycerol-phosphate → H2O + imidazole acetol-phosphate  (cytosol)
   Genes: hisB [GAL_RS12505]
   KEGG R03457

9. L-Histidinol-phosphate phosphohydrolase (rxn02160_c0), EC 3.1.3.15
   H2O + L-histidinol-phosphate → Phosphate + L-Histidinol  (cytosol)
   Genes: hisN [GAL_RS05910]
   KEGG R03013

10. L-Histidinol:NAD+ oxidoreductase (rxn02159_c0), EC 1.1.1.23
   NAD + L-Histidinol ⇌ NADH + H+ + L-Histidinal  (cytosol)
   Genes: hisD [GAL_RS00640]
   KEGG R03012

11. L-Histidinal:NAD+ oxidoreductase (rxn00863_c0), EC 1.1.1.23
   H2O + NAD + L-Histidinal → NADH + 2 H+ + L-Histidine  (cytosol)
   Genes: hisD [GAL_RS00640]
   KEGG R01163

12. L-histidine ammonia-lyase (urocanate-forming) (rxn00867_c0), EC 4.3.1.3
   L-Histidine → NH3 + Urocanate  (cytosol)
   Genes: hutH [GAL_RS18110]
   KEGG R01168

13. 4,5-Dihydro-4-oxo-5-imidazolepropanoate hydro-lyase (rxn02085_c0), EC 4.2.1.49
   H+ + 4-Imidazolone-5-propanoate ⇌ H2O + Urocanate  (cytosol)
   Genes: hutU [GAL_RS18100]
   KEGG R02914

14. 4-imidazolone-5-propanoate amidohydrolase (rxn01642_c0), EC 3.5.2.7
   H2O + H+ + 4-Imidazolone-5-propanoate → N-Formimino-L-glutamate  (cytosol)
   Genes: hutI [GAL_RS18115]
   KEGG R02288

15. N-Formimino-L-glutamate iminohydrolase (rxn01640_c0), EC 3.5.3.13
   H2O + N-Formimino-L-glutamate ⇌ NH3 + N-Formyl-L-glutamate  (cytosol)
   Genes: GAL_RS18120
   KEGG R02286

16. Imidazole acetaldehyde:NAD+ oxidoreductase (rxn02853_c0), EC 1.2.1.3
   H2O + NAD + Imidazole acetaldehyde → NADH + 2 H+ + 4-Imidazoleacetate  (cytosol)
   Genes: GAL_RS18335 and GAL_RS06310 and GAL_RS00175 and GAL_RS16350 and GAL_RS18975 and GAL_RS00110 and GAL_RS20885 and GAL_RS03445
   KEGG R04065

Genes: GAL_RS04880, hisC, hutH, GAL_RS18120, hisG, GAL_RS02105, hisN, hisD, hutG, GAL_RS16185, hisI, GAL_RS12555, hisA, hutI, hisF, hisH, GAL_RS18335, GAL_RS06310, GAL_RS00175, GAL_RS16350, GAL_RS18975, GAL_RS00110, GAL_RS20885, GAL_RS03445, hutU, hisB